Cardiolipin Biosynthesis CL(10:0/a-17:0/a-17:0/18:2(9Z,11Z)) (SMP0179981)

Organism: Homo sapiens
Category: Metabolic

Summary
Cardiolipin (CL) is an important component of the inner mitochondrial membrane where it constitutes about 20% of the total lipid composition. It is essential for the optimal function of numerous enzymes that are involved in mitochondrial energy metabolism (Wikipedia). Cardiolipin biosynthesis occurs mainly in the mitochondria, but there also exists an alternative synthesis route for CDP-diacylglycerol that takes place in the endoplasmic reticulum. This second route may supplement this pathway. All membrane-localized enzymes are coloured dark green in the image. First, dihydroxyacetone phosphate (or glycerone phosphate) from glycolysis is used by the cytosolic enzyme glycerol-3-phosphate dehydrogenase [NAD(+)] to synthesize sn-glycerol 3-phosphate. Second, the mitochondrial outer membrane enzyme glycerol-3-phosphate acyltransferase esterifies an acyl-group to the sn-1 position of sn-glycerol 3-phosphate to form 1-acyl-sn-glycerol 3-phosphate (lysophosphatidic acid or LPA). Third, the enzyme 1-acyl-sn-glycerol-3-phosphate acyltransferase converts LPA into phosphatidic acid (PA or 1,2-diacyl-sn-glycerol 3-phosphate) by esterifying an acyl-group to the sn-2 position of the glycerol backbone. PA is then transferred to the inner mitochondrial membrane to continue cardiolipin synthesis. Fourth, magnesium-dependent phosphatidate cytidylyltransferase catalyzes the conversion of PA into CDP-diacylglycerol. Fifth, CDP-diacylglycerol--glycerol-3-phosphate 3-phosphatidyltransferase synthesizes phosphatidylglycerophosphate (PGP). Sixth, phosphatidylglycerophosphatase and protein-tyrosine phosphatase dephosphorylates PGP to form phosphatidylglycerol (PG). Last, cardiolipin synthase catalyzes the synthesis of cardiolipin by transferring a phosphatidyl group from a second CDP-diacylglycerol to PG. It requires a divalent metal cation cofactor.

References
PMID 16678169, PMID 21173190, PMID 22409430, PMID 16460752, PMID 24549054, PMID 7772607, PMID 14702039, PMID 17974005